Valine, leucine and isoleucine degradation in Bifidobacterium breve (strain ACS-071-V-Sch8b)
Subsystem of Path2Models BMID000000141922, a genome-scale metabolic model of Bifidobacterium breve (strain ACS-071-V-Sch8b). It holds 10 reactions and 3 genes.
The model assigns no subsystems; reactions are grouped by the KEGG pathway of their KEGG reaction, so a group may be only a fragment of its pathway. Arrows are two-way because the pipeline did not curate directions.

reaction | equation | compartment | EC | gene rule | PMID
L-Isoleucine:oxygen oxidoreductase (deaminating) | H2O + L-isoleucine zwitterion + dioxygen ⇌ NH4(+) + hydrogen peroxide + (S)-3-methyl-2-oxovalerate | intracellular | 1.4.3.2 | HMPREF9228_0935 | -
L-Isoleucine:2-oxoglutarate aminotransferase | 2-oxoglutarate + L-isoleucine zwitterion ⇌ (S)-3-methyl-2-oxovalerate + L-glutamate | intracellular | 2.6.1.42, 2.6.1.67 | HMPREF9228_0935 | -
R07603 | 2 H(+) + (S)-3-methyl-2-oxovalerate + Thiamine diphosphate ⇌ CO(2) + 2-Methyl-1-hydroxybutyl-TPP | intracellular | 1.2.4.4 | HMPREF9228_1194 | -
R07604 | H(+) + [Dihydrolipoyllysine-residue (2-methylpropanoyl)transferase] S-(2-methylbutanoyl)dihydrolipoyllysine + Thiamine diphosphate ⇌ 2-Methyl-1-hydroxybutyl-TPP + Enzyme N6-(lipoyl)lysine | intracellular | 1.2.4.4 | HMPREF9228_1194 | -
enzyme N6-(dihydrolipoyl)lysine:NAD+ oxidoreductase | H(+) + NADH(2-) + Enzyme N6-(lipoyl)lysine ⇌ dihydrolipoylprotein + NAD(+) | intracellular | 1.8.1.4 | HMPREF9228_1194 | -
(S)-2-methylbutanoyl-CoA:enzyme N6-(dihydrolipoyl)lysine S-(2-methylbutanoyl)transferase | dihydrolipoylprotein + 2-methylbutanoyl-CoA ⇌ CoA + [Dihydrolipoyllysine-residue (2-methylpropanoyl)transferase] S-(2-methylbutanoyl)dihydrolipoyllysine | intracellular | 2.3.1.168 | HMPREF9228_1194 | -
L-leucine:NAD+ oxidoreductase (deaminating) | H(+) + NADH(2-) + NH4(+) + 4-methyl-2-oxopentanoate ⇌ L-leucine zwitterion + H2O + NAD(+) | intracellular | 1.4.1.9 | HMPREF9228_0935 | -
L-Leucine:2-oxoglutarate aminotransferase | 4-methyl-2-oxopentanoate + L-glutamate ⇌ L-leucine zwitterion + 2-oxoglutarate | intracellular | 2.6.1.42, 2.6.1.6, 2.6.1.67 | HMPREF9228_0935 | -
L-Valine:2-oxoglutarate aminotransferase | 3-methyl-2-oxobutanoate + L-glutamate ⇌ L-valine zwitterion + 2-oxoglutarate | intracellular | 2.6.1.42, 2.6.1.6 | HMPREF9228_0935 or HMPREF9228_0863 | -
L-Valine:NAD+ oxidoreductase(deaminating) | H(+) + NADH(2-) + NH4(+) + 3-methyl-2-oxobutanoate ⇌ L-valine zwitterion + H2O + NAD(+) | intracellular | 1.4.1.23, 1.4.1.9 | HMPREF9228_0863 or HMPREF9228_0935 | -